Reactions with no subsystem in an organism or community that the file does not name
Subsystem of ModelinRefCondition_sucsal_c (bgoli/cbmpy-dev), a genome-scale metabolic model of an organism or community that the file does not name. It holds 47 reactions.

1. BiomassLipid
   0.13211 Digalactosyl-diacylglycerol(n-C16) + 0.009757 Digalactosyl-diacylglycerol(n-C16_1) + 0.00226 Digalactosyl-diacylglycerol(n-C18_0) + 0.002953 Digalactosyl-diacylglycerol(n-C18_1) + 0.002953 Digalactosyl-diacylglycerol(n-C18_1) + 0.033727 Digalactosyl-diacylglycerol(n-C18_2) + 0.073361 Digalactosyl-diacylglycerol(n-C18_3) + 0.000963 Digalactosyl-diacylglycerol(n-C18_3) + 0.00398 Digalactosyl-diacylglycerol(n-C18_4) + 0.192938 1,2-Diacyl-3-beta-D-galactosyl-sn-glycerol (n-C16) + 0.01123 1,2-Diacyl-3-beta-D-galactosyl-sn-glycerol (n-C16_1) + 0.000497 1,2-Diacyl-3-beta-D-galactosyl-sn-glycerol (n-C18_0) + 0.004602 1,2-Diacyl-3-beta-D-galactosyl-sn-glycerol (n-C18_1) + 0.004602 1,2-Diacyl-3-beta-D-galactosyl-sn-glycerol (n-C18_1) + 0.061434 1,2-Diacyl-3-beta-D-galactosyl-sn-glycerol (n-C18_2) + 0.091587 1,2-Diacyl-3-beta-D-galactosyl-sn-glycerol (n-C18_3) + 0.00046 1,2-Diacyl-3-beta-D-galactosyl-sn-glycerol (n-C18_3) + 0.002761 1,2-Diacyl-3-beta-D-galactosyl-sn-glycerol (n-C18_4) + 0.05087 Phosphatidylglycerol (dihexadecanoyl, n-C16_0) + 0.000867 Phosphatidylglycerol (dihexadec-9-enoyl, n-C16_1) + 0.001744 Phosphatidylglycerol (dioctadecanoyl, n-C18_0) + 0.003246 Phosphatidylglycerol (dioctadec-9-enoyl, n-C18_1) + 0.003246 Phosphatidylglycerol (dioctadec-enoyl, n-C18_1) + 0.032967 Phosphatidylglycerol (dioctadec-9-12-dienoyl, n-C18_2) + 6e-06 Phosphatidylglycerol (dioctadec-6-9-12-trienoyl, n-C18_3) + 0.008236 Phosphatidylglycerol (dioctadec-9-12-15-trienoyl, n-C18_3) + 6e-06 Phosphatidylglycerol (dioctadec-6-9-12-15-tetraenoyl, n-C18_4) + 0.151958 Sulfoquinovosyldiacylglycerol (n-C16_0) + 0.017555 Sulfoquinovosyldiacylglycerol (n-C16_1) + 0.003336 Sulfoquinovosyldiacylglycerol (n-C18_0) + 0.01952 Sulfoquinovosyldiacylglycerol (n-C18_1) + 0.01952 Sulfoquinovosyldiacylglycerol (n-C18_1) + 0.051887 Sulfoquinovosyldiacylglycerol (n-C18_2) + 0.001606 Sulfoquinovosyldiacylglycerol (n-C18_3) + 0.002224 Sulfoquinovosyldiacylglycerol (n-C18_3) + 6e-06 Sulfoquinovosyldiacylglycerol (n-C18_4) → Biomass Lipid  (cytosol)

2. BiomassMixo
   4.60008 Biomass Protein [cytosol] + 0.100827 Biomass DNA [cytosol] + 0.530238 Biomass RNA [cytosol] + 0.025228 Biomass Peptidoglycan [periplasm] + 0.025228 Biomass LPS [cytosol] + 0.157195 Biomass Lipid [cytosol] + 0.0684302 Biomass Soluble Pool [cytosol] + 0.232742 Biomass Ion [cytosol] + 0.0109472 Biomass Pigment [cytosol] + 16.8801 ATP [cytosol] + 12.28 H2O [cytosol] → 16.8801 ADP [cytosol] + 16.8801 H+ [cytosol] + 16.8725 Phosphate [cytosol]

3. BiomassHetero
   4.60008 Biomass Protein [cytosol] + 0.100827 Biomass DNA [cytosol] + 0.530238 Biomass RNA [cytosol] + 0.025228 Biomass Peptidoglycan [periplasm] + 0.025228 Biomass LPS [cytosol] + 0.157195 Biomass Lipid [cytosol] + 0.0684302 Biomass Soluble Pool [cytosol] + 0.232742 Biomass Ion [cytosol] + 0.0109472 Biomass Pigment [cytosol] + 17.7001 ATP [cytosol] + 13.1 H2O [cytosol] → 17.7001 ADP [cytosol] + 17.7001 H+ [cytosol] + 17.6925 Phosphate [cytosol]

4. BiomassAuto
   4.60008 Biomass Protein [cytosol] + 0.100827 Biomass DNA [cytosol] + 0.530238 Biomass RNA [cytosol] + 0.025228 Biomass Peptidoglycan [periplasm] + 0.025228 Biomass LPS [cytosol] + 0.157195 Biomass Lipid [cytosol] + 0.0684302 Biomass Soluble Pool [cytosol] + 0.232742 Biomass Ion [cytosol] + 0.0109472 Biomass Pigment [cytosol] + 0.21031 Biomass Glycogen [cytosol] + 31.8401 ATP [cytosol] + 27.24 H2O [cytosol] → 31.8401 ADP [cytosol] + 31.8401 H+ [cytosol] + 31.8325 Phosphate [cytosol]

5. BiomassGlycogen
   Glycogen → Biomass Glycogen  (cytosol)

6. DNA (cytosine-5-)-methyltransferase (DNAMT_syn)
   S-Adenosyl-L-methionine + DNA → H+ + S-Adenosyl-L-homocysteine + DNA 5-methylcytosine  (cytosol)

7. hydroxypyruvate reductase (NADH) (HPYRR2_syn)
   H+ + Nicotinamide adenine dinucleotide - reduced + Hydroxypyruvate → Nicotinamide adenine dinucleotide + (R)-Glycerate  (cytosol)

8. aldehyde dehydrogenase (acetaldehyde, NAD) (ALDD2xr)
   Nicotinamide adenine dinucleotide + H2O + Acetaldehyde ⇌ 2 H+ + Nicotinamide adenine dinucleotide - reduced + Acetate  (cytosol)

9. ornithine transacetylase reversible (ORNTACr)
   L-Glutamate + N2-Acetyl-L-ornithine ⇌ N-Acetyl-L-glutamate + Ornithine  (cytosol)

10. MNXR6118
   dTDPglucose ⇌ dTDPgalactose  (cytosol)

11. MNXR33817
   CTP + D-Glucose 1-phosphate + H+ → CDPglucose + Diphosphate  (cytosol)

12. acetohydroxy acid isomeroreductase (KARA1i)
   H+ + Nicotinamide adenine dinucleotide phosphate - reduced + (S)-2-Acetolactate → Nicotinamide adenine dinucleotide phosphate + (R)-2,3-Dihydroxy-3-methylbutanoate  (cytosol)

13. acetyl-CoA carboxylase, reversible reaction (ACCOACr)
   ATP + Acetyl-CoA + Bicarbonate ⇌ ADP + H+ + Malonyl-CoA + Phosphate  (cytosol)

14. BiomassSolubleP
   0.309673 Chlorophyll a + 0.0032588 5-Methyltetrahydrofolate + 0.000782257 Undecaprenyl diphosphate + 0.0985574 Spermidine + 0.0240303 Phylloquinone + 0.00143602 Succinyl-CoA + 0.00326318 5,10-Methylenetetrahydrofolate + 0.0032588 Reduced glutathione + 0.0032588 Heme O + 0.0032588 Heme A + 0.00326362 Protoheme + 0.00326318 Flavin adenine dinucleotide oxidized + 0.0032588 S-Adenosyl-L-methionine + 0.000652738 Nicotinamide adenine dinucleotide - reduced + 0.0261098 Nicotinamide adenine dinucleotide + 0.0048955 Nicotinamide adenine dinucleotide phosphate - reduced + 0.00163188 Nicotinamide adenine dinucleotide phosphate + 0.00407715 Acetyl-CoA + 0.000456918 Malonyl-CoA + 0.00244775 Coenzyme A + 0.00326362 Riboflavin + 0.0032588 Adenosylcobalamin + 0.486189 Putrescine + 0.0032588 10-Formyltetrahydrofolate + 0.00326362 5,6,7,8-Tetrahydrofolate + 0.0032588 chorismate → Biomass Soluble Pool  (cytosol)

15. B-ketotiolase (BKTIO_syn)
   2 Acetyl-CoA → Acetoacetyl-CoA + Coenzyme A  (cytosol)

16. thiamine-phosphate kinase (TMPKr)
   ATP + Thiamin monophosphate ⇌ ADP + Thiamine diphosphate  (cytosol)

17. MNXR7081
   5-Guanidino-2-oxopentanoate → 4-Guanidinobutanal + CO2  (cytosol)

18. 1-(5-phosphoribosyl)-5-[(5-phosphoribosylamino)methylideneamino)imidazole-4-carboxamide isomerase (irreversible) (PRMICIi)
   1-(5-Phosphoribosyl)-5-[(5-phosphoribosylamino)methylideneamino]imidazole-4-carboxamide → 5-[(5-phospho-1-deoxyribulos-1-ylamino)methylideneamino]-1-(5-phosphoribosyl)imidazole-4-carboxamide  (cytosol)

19. ferredoxin_thioredoxin reductase (FTR), EC 1.8.7.2
   2 H+ + 2 Reduced ferredoxin + Oxidized thioredoxin → 2 Oxidized ferredoxin + Reduced thioredoxin  (cytosol)

20. 23BDD
   R-Acetoin + Nicotinamide adenine dinucleotide phosphate - reduced + H+ ⇌ Nicotinamide adenine dinucleotide phosphate + butane-2,3-diol  (cytosol)

21. ketol-acid reductoisomerase (2-Aceto-2-hydroxybutanoate) (KARA2i)
   H+ + Nicotinamide adenine dinucleotide phosphate - reduced + (S)-2-Aceto-2-hydroxybutanoate → Nicotinamide adenine dinucleotide phosphate + (R)-2,3-Dihydroxy-3-methylpentanoate  (cytosol)

22. MNXR15637
   5,10-Methenyltetrahydrofolate + N1-(5-Phospho-D-ribosyl)glycinamide + H2O → 2 H+ + 5,6,7,8-Tetrahydrofolate + N2-Formyl-N1-(5-phospho-D-ribosyl)glycinamide  (cytosol)

23. MNXR33992
   H2O + L-Glutamate + H+ + 2,3,4,5-Tetrahydrodipicolinate → LL-2,6-Diaminoheptanedioate + 2-Oxoglutarate  (cytosol)

24. ACONT1
   Citrate ⇌ H2O + cis-Aconitate  (cytosol)

25. ACONT2
   cis-Aconitate + H2O ⇌ Isocitrate  (cytosol)

26. shikimate dehydrogenase (SHK3D)
   H+ + Nicotinamide adenine dinucleotide phosphate - reduced + 3-Dehydroshikimate → Nicotinamide adenine dinucleotide phosphate + Shikimate  (cytosol)

27. Glycolate oxidase (nadh) (GLYCTO_syn)
   Nicotinamide adenine dinucleotide + Glycolate → H+ + Nicotinamide adenine dinucleotide - reduced + Glyoxylate  (cytosol)

28. serine-glyoxilate aminotransferase(2) (SPT_syn2)
   L-Alanine + Glyoxylate ⇌ Pyruvate + Glycine  (cytosol)

29. BiomassProtein
   0.0849442 L-Alanine + 0.050423 L-Arginine + 0.0405602 L-Asparagine + 0.050323 L-Aspartate + 0.00996374 L-Cysteine + 0.0556556 L-Glutamine + 0.0605881 L-Glutamate + 0.0738726 Glycine + 0.018619 L-Histidine + 0.0628011 L-Isoleucine + 0.114131 L-Leucine + 0.0418688 L-Lysine + 0.0196255 L-Methionine + 0.040158 L-Phenylalanine + 0.0513274 L-Proline + 0.0580707 L-Serine + 0.0549512 L-Threonine + 0.0154991 L-Tryptophan + 0.0291865 L-Tyrosine + 0.0674315 L-Valine + 4.32 ATP + 4.32 H2O → 4.32 ADP + 4.32 Phosphate + 4.32 H+ + Biomass Protein  (cytosol)

30. L-alanine dehydrogenase (ALAD_syn)
   H+ + Nicotinamide adenine dinucleotide - reduced + Pyruvate + Ammonium → Nicotinamide adenine dinucleotide + H2O + L-Alanine  (cytosol)

31. Acetyl-CoA ACP transacylase (ACOATA_syn)
   acyl carrier protein + Acetyl-CoA ⇌ Coenzyme A + Acetyl-ACP  (cytosol)

32. Glucose-6-phosphate isomerase (2) (PGI2)
   D-Glucose 6-phosphate ⇌ D-Fructose 6-phosphate  (cytosol)

33. protochlorophyllide oxidoreductase (POR)
   H+ + Nicotinamide adenine dinucleotide phosphate - reduced + Protochlorophyllide → Nicotinamide adenine dinucleotide phosphate + Chlorophyllide a  (cytosol)

34. BiomassIon
   0.726986 potassium + 0.0488094 Ammonium + 0.0325395 magnesium + 0.0193863 Calcium + 0.0292857 Fe2+ + 0.0292857 Fe3+ + 0.0129242 Cu2+ + 0.0130144 Mn2+ + 0.0130157 Molybdate + 0.0130157 Co2+ + 0.0129242 Zinc + 0.0162712 Sulfate + 0.0162712 Phosphate + 0.0162712 Sodium → Biomass Ion  (cytosol)

35. dihydoorotic acid dehydrogenase (DHORD)
   O2 + (S)-Dihydroorotate ⇌ Hydrogen peroxide + Orotate  (cytosol)

36. threonine-phosphate synthase (THRPS)
   ATP + L-Threonine → ADP + H+ + L-Threonine O-3-phosphate  (cytosol)

37. 3-phosphoshikimate 1-carboxyvinyltransferase, irreversible (PSCVTi)
   Phosphoenolpyruvate + Shikimate 5-phosphate → Phosphate + 5-O-(1-Carboxyvinyl)-3-phosphoshikimate  (cytosol)

38. BiomassDNA
   0.260952 dATP + 0.23825 dCTP + 0.238944 dGTP + 0.261854 dTTP + 3.36 ATP + 3.36 H2O → 3.36 ADP + 3.36 Phosphate + 3.36 H+ + Diphosphate + Biomass DNA  (cytosol)

39. L-Arginine deiminase (ARGD)
   H2O + L-Arginine → Ammonium + L-Citrulline  (cytosol)

40. BiomassRNA
   2.66686 ATP + 0.259035 UTP + 0.234046 CTP + 0.250058 GTP + 2.41 H2O → 2.41 ADP + 2.41 Phosphate + 2.41 H+ + Diphosphate + Biomass RNA  (cytosol)

41. O-Acetyl-L-homoserine acetate-lyase (adding methanethiol) (METACH)
   Hydrogen sulfide + O Acetyl L homoserine → H+ + Acetate + L-Homocysteine  (cytosol)

42. BiomassLPS
   Lipid A Disaccharide → Biomass LPS  (cytosol)

43. 3-hydroxyisobutyrate dehydrogenase (HIBD_syn)
   Nicotinamide adenine dinucleotide + 3-Hydroxy-2-methylpropanoate → H+ + Nicotinamide adenine dinucleotide - reduced + (S)-Methylmalonate semialdehyde  (cytosol)

44. BiomassPigment
   0.147453 gamma-Carotene + 0.31261 beta-Carotene + 0.265419 Zeaxanthin + 0.230031 Echinenone + 0.00132253 gamma-Tocopherol + 0.0240463 alpha-Tocopherol + 0.0204399 delta-Tocopherol + 0.00132253 beta-Tocopherol → Biomass Pigment  (cytosol)

45. deoxyadenylate kinase (ADK_syn)
   ATP + dAMP ⇌ ADP + dADP  (cytosol)

46. glyceraldehyde-3-phosphate dehydrogenase (GAPDi)
   Nicotinamide adenine dinucleotide + Phosphate + Glyceraldehyde 3-phosphate → H+ + Nicotinamide adenine dinucleotide - reduced + 3-Phospho-D-glyceroyl phosphate  (cytosol)

47. dethiobiotin synthase (DBTSr)
   ATP + CO2 + 7,8-Diaminononanoate ⇌ ADP + 3 H+ + Phosphate + Dethiobiotin  (cytosol)